# Aminoacyl-tRNA biosynthesis - Streptococcus thermophilus LMG 18311
KEGG pathway stl00970
Organism: Streptococcus thermophilus LMG 18311 (Prokaryotes > Bacteria > Bacilli > Streptococcus)
Projected from a reference pathway through KEGG orthologs, so not all of it need apply to this organism.
Class: Genetic Information Processing > Translation

## Reactions
* L-Tyrosine => L-Tyrosyl-tRNA(Tyr). ATP + L-Tyrosine + tRNA(Tyr) <=> AMP + Diphosphate + L-Tyrosyl-tRNA(Tyr) (R02918, EC 6.1.1.1). Catalysed by tyrosyl-tRNA synthetase: tyrSE (stu1043), tyrS (stu1870).
* L-Alanine => L-Alanyl-tRNA. ATP + L-Alanine + tRNA(Ala) <=> AMP + Diphosphate + L-Alanyl-tRNA (R03038, EC 6.1.1.7). Catalysed by alanyl-tRNA synthetase: alaS (stu0457).
* L-Arginine => L-Arginyl-tRNA(Arg). ATP + L-Arginine + tRNA(Arg) <=> AMP + Diphosphate + L-Arginyl-tRNA(Arg) (R03646, EC 6.1.1.19). Catalysed by arginyl-tRNA synthetase: argS (stu0047).
* L-Asparagine => L-Asparaginyl-tRNA(Asn). ATP + L-Asparagine + tRNA(Asn) <=> AMP + Diphosphate + L-Asparaginyl-tRNA(Asn) (R03648, EC 6.1.1.22). Catalysed by asparaginyl-tRNA synthetase: asnS (stu0818).
* L-Asparaginyl-tRNA(Asn) => L-Aspartyl-tRNA(Asn). L-Asparaginyl-tRNA(Asn) + L-Glutamate + Orthophosphate + ADP <=> L-Aspartyl-tRNA(Asn) + L-Glutamine + ATP + H2O (R04212, EC 6.3.5.6). Catalysed by aspartyl-tRNA(Asn)/glutamyl-tRNA(Gln) amidotransferase subunit A: gatA (stu1626); aspartyl-tRNA(Asn)/glutamyl-tRNA(Gln) amidotransferase subunit B: gatB (stu1625); aspartyl-tRNA(Asn)/glutamyl-tRNA(Gln) amidotransferase subunit C: gatC (stu1627).
* L-Cysteine => L-Cysteinyl-tRNA(Cys). ATP + L-Cysteine + tRNA(Cys) <=> AMP + Diphosphate + L-Cysteinyl-tRNA(Cys) (R03650, EC 6.1.1.16). Catalysed by cysteinyl-tRNA synthetase: cysS (stu0084).
* L-Glutamate => L-Glutamyl-tRNA(Gln). ATP + L-Glutamate + tRNA(Gln) <=> AMP + Diphosphate + L-Glutamyl-tRNA(Gln) (R03651, EC 6.1.1.24). Catalysed by nondiscriminating glutamyl-tRNA synthetase: gltX (stu1814).
* Glutaminyl-tRNA => L-Glutamyl-tRNA(Gln). Glutaminyl-tRNA + L-Glutamate + Orthophosphate + ADP <=> L-Glutamyl-tRNA(Gln) + L-Glutamine + ATP + H2O (R03905, EC 6.3.5.7). Catalysed by aspartyl-tRNA(Asn)/glutamyl-tRNA(Gln) amidotransferase subunit A: gatA; aspartyl-tRNA(Asn)/glutamyl-tRNA(Gln) amidotransferase subunit B: gatB; aspartyl-tRNA(Asn)/glutamyl-tRNA(Gln) amidotransferase subunit C: gatC.
* Glycine => Glycyl-tRNA(Gly). ATP + Glycine + tRNA(Gly) <=> AMP + Diphosphate + Glycyl-tRNA(Gly) (R03654, EC 6.1.1.14). Catalysed by glycyl-tRNA synthetase alpha chain: glyQ (stu0505); glycyl-tRNA synthetase beta chain: glyS (stu0507).
* L-Histidine => L-Histidyl-tRNA(His). ATP + L-Histidine + tRNA(His) <=> AMP + Diphosphate + L-Histidyl-tRNA(His) (R03655, EC 6.1.1.21). Catalysed by histidyl-tRNA synthetase: hisS (stu1971).
* L-Isoleucine => L-Isoleucyl-tRNA(Ile). ATP + L-Isoleucine + tRNA(Ile) <=> AMP + Diphosphate + L-Isoleucyl-tRNA(Ile) (R03656, EC 6.1.1.5). Catalysed by isoleucyl-tRNA synthetase: ileS (stu0741).
* L-Leucine => L-Leucyl-tRNA. ATP + L-Leucine + tRNA(Leu) <=> AMP + Diphosphate + L-Leucyl-tRNA (R03657, EC 6.1.1.4). Catalysed by leucyl-tRNA synthetase: leuS (stu0220).
* L-Lysine => L-Lysyl-tRNA. ATP + L-Lysine + tRNA(Lys) <=> AMP + Diphosphate + L-Lysyl-tRNA (R03658, EC 6.1.1.6). Catalysed by lysyl-tRNA synthetase, class II: lysS (stu0692).
* L-Methionine => L-Methionyl-tRNA. ATP + L-Methionine + tRNA(Met) <=> AMP + Diphosphate + L-Methionyl-tRNA (R03659, EC 6.1.1.10). Catalysed by methionyl-tRNA synthetase: metS (stu0451).
* L-Methionyl-tRNA + 10-Formyltetrahydrofolate <=> Tetrahydrofolate + N-Formylmethionyl-tRNA (R03940, EC 2.1.2.9). Catalysed by methionyl-tRNA formyltransferase: fmt (stu1428).
* L-Phenylalanine => L-Phenylalanyl-tRNA(Phe). ATP + L-Phenylalanine + tRNA(Phe) <=> AMP + Diphosphate + L-Phenylalanyl-tRNA(Phe) (R03660, EC 6.1.1.20). Catalysed by phenylalanyl-tRNA synthetase alpha chain: pheS (stu1294); phenylalanyl-tRNA synthetase beta chain: pheT (stu1292).
* L-Proline => L-Prolyl-tRNA(Pro). ATP + L-Proline + tRNA(Pro) <=> AMP + Diphosphate + L-Prolyl-tRNA(Pro) (R03661, EC 6.1.1.15). Catalysed by prolyl-tRNA synthetase: proS (stu0200).
* L-Serine => L-Seryl-tRNA(Ser). ATP + L-Serine + tRNA(Ser) <=> AMP + Diphosphate + L-Seryl-tRNA(Ser) (R03662, EC 6.1.1.11). Catalysed by seryl-tRNA synthetase: serS (stu0329).
* L-Threonine => L-Threonyl-tRNA(Thr). ATP + L-Threonine + tRNA(Thr) <=> AMP + Diphosphate + L-Threonyl-tRNA(Thr) (R03663, EC 6.1.1.3). Catalysed by threonyl-tRNA synthetase: thrS (stu0572).
* L-Tryptophan => L-Tryptophanyl-tRNA(Trp). ATP + L-Tryptophan + tRNA(Trp) <=> AMP + Diphosphate + L-Tryptophanyl-tRNA(Trp) (R03664, EC 6.1.1.2). Catalysed by tryptophanyl-tRNA synthetase: trpS (stu2018).
* L-Valine => L-Valyl-tRNA(Val). ATP + L-Valine + tRNA(Val) <=> AMP + Diphosphate + L-Valyl-tRNA(Val) (R03665, EC 6.1.1.9). Catalysed by valyl-tRNA synthetase: valS (stu0477).
* L-Aspartate => L-Aspartyl-tRNA(Asp). tRNA(Asp) + L-Aspartate + ATP <=> L-Aspartyl-tRNA(Asp) + Diphosphate + AMP (R05577, EC 6.1.1.12). Catalysed by aspartyl-tRNA synthetase: aspS (stu1969).
* L-Glutamate => L-Glutamyl-tRNA(Glu). tRNA(Glu) + L-Glutamate + ATP <=> L-Glutamyl-tRNA(Glu) + Diphosphate + AMP (R05578, EC 6.1.1.24). Catalysed by nondiscriminating glutamyl-tRNA synthetase: gltX.
* L-Serine => L-Seryl-tRNA(Sec). ATP + L-Serine + tRNA(Sec) <=> AMP + Diphosphate + L-Seryl-tRNA(Sec) (R08218, EC 6.1.1.11). Catalysed by seryl-tRNA synthetase: serS.
